Methionine Metabolism in an organism or community that the file does not name
Subsystem of (lab-llav2C)-(iNF517_v2_cobra).seqplus (SystemsBioinformatics/cbmpy-metadraft-templates), a genome-scale metabolic model of an organism or community that the file does not name. It holds 7 reactions and 5 genes.

1. Metb1 (rev) (METB1), EC 2.5.1.48
   L-Cysteine + O Acetyl L homoserine -> L-Cystathionine + Acetate + H+  (cytoplasm)
   Genes: LLMG_RS10955

2. Methanethiol diffusion (CH4St)
   Methanethiol [extracellular] <-> Methanethiol [cytoplasm]

3. Methionine transaminase (ARAT), EC 2.6.1.5, 2.6.1.57
   4-Methylthio-2-oxobutanoate + L-Glutamate <-> L-Methionine + 2-Oxoglutarate + H+  (cytoplasm)
   Genes: LLMG_RS00370

4. Methionine g lyase (METGL), EC 4.4.1.11
   L-Methionine + H2O -> Ammonium + 2-Oxobutanoate + Methanethiol  (cytoplasm)
   Genes: LLMG_RS08915

5. S-adenosylhomocysteine nucleosidase (AHCYSNS), EC 3.2.2.9
   S-Adenosyl-L-homocysteine + H2O -> S-Ribosyl-L-homocysteine + Adenine  (cytoplasm)
   Genes: LLMG_RS10345

6. 5 methyltetrahydropteroyltriglutamate homocysteine S methyltransferase (MHPGLUT), EC 2.1.1.14
   L-Homocysteine + 5 Methyltetrahydropteroyltri L glutamate C25H36N8O12 -> L-Methionine + Tetrahydropteroyltri L glutamate C24H34N8O12  (cytoplasm)
   Genes: LLMG_RS06190

7. O-succinylhomoserine lyase (L-cysteine) (SHSL1), EC 2.5.1.48
   L-Cysteine + O-Succinyl-L-homoserine -> L-Cystathionine + Succinate + H+  (cytoplasm)
   Genes: LLMG_RS10955